sucrose biosynthesis II in an organism or community that the file does not name
Subsystem of agita_genomic (mishakula-group/Dechloromonas_agitata_GSM), a genome-scale metabolic model of an organism or community that the file does not name. It holds 45 reactions and 6 genes.

reaction | equation | compartment | EC | gene rule | PMID
ATP:D-glucose 6-phosphotransferase | D-Glucose-c0 + ATP-c0 => H+-c0 + ADP-c0 + D-glucose-6-phosphate-c0 | cytosol | 2.7.1.1, 2.7.1.2 | NZ_KI912532_1_1518176_1517277 | -
D-glucose-6-phosphate aldose-ketose-isomerase | D-glucose-6-phosphate-c0 <=> D-fructose-6-phosphate | cytosol | 5.3.1.9 | NZ_KI912532_1_1506005_1504437 | -
beta-D-Glucose 6-phosphate ketol-isomerase | beta-D-Glucose 6-phosphate-c0 <=> D-fructose-6-phosphate | cytosol | 5.3.1.9 | NZ_KI912532_1_1506005_1504437 | -
alpha-D-Glucose 1-phosphate 1,6-phosphomutase | Glucose-1-phosphate-c0 <=> D-glucose-6-phosphate-c0 | cytosol | 5.4.2.2, 2.7.5.1 | NZ_KI912532_1_3613398_3614762 | -
alpha-D-Glucose 6-phosphate ketol-isomerase | D-glucose-6-phosphate-c0 <=> beta-D-Glucose 6-phosphate-c0 | cytosol | 5.3.1.9 | NZ_KI912532_1_1506005_1504437 | -
alpha-D-glucose 1,6-phosphomutase | Glucose-1-phosphate-c0 <=> beta-D-Glucose 6-phosphate-c0 | cytosol | 5.4.2.2, 2.7.5.1 | NZ_KI912532_1_3613398_3614762 | -
ITP:D-glucose 6-phosphotransferase | D-Glucose-c0 + ITP-c0 => H+-c0 + D-glucose-6-phosphate-c0 + IDP-c0 | cytosol | 2.7.1.1, 2.7.1.2 | NZ_KI912532_1_1518176_1517277 | -
ATP:D-fructose 6-phosphotransferase | ATP-c0 + D-Fructose-c0 => H+-c0 + ADP-c0 + D-fructose-6-phosphate | cytosol | 2.7.1.4 | NZ_KI912532_1_1518176_1517277 or NZ_KI912532_1_839601_840488 | -
ITP:D-fructose 6-phosphotransferase | ITP-c0 + D-Fructose-c0 => H+-c0 + IDP-c0 + D-fructose-6-phosphate | cytosol | 2.7.1.1, 2.7.1.2 | NZ_KI912532_1_1518176_1517277 | -
D-Ribose 1,5-phosphomutase | Ribose 1-phosphate-c0 <=> ribose-5-phosphate | cytosol | 5.4.2.2, 2.7.5.1 | NZ_KI912532_1_3613398_3614762 | -
dATP:D-glucose 6-phosphotransferase | D-Glucose-c0 + dATP-c0 => H+-c0 + D-glucose-6-phosphate-c0 + dADP-c0 | cytosol | 2.7.1.1, 2.7.1.2 | NZ_KI912532_1_1518176_1517277 | -
dATP:D-fructose 6-phosphotransferase | D-Fructose-c0 + dATP-c0 => H+-c0 + D-fructose-6-phosphate + dADP-c0 | cytosol | 2.7.1.1, 2.7.1.2 | NZ_KI912532_1_1518176_1517277 | -
ATP:D-mannose 6-phosphotransferase | ATP-c0 + D-Mannose-c0 => H+-c0 + ADP-c0 + D-mannose-6-phosphate-c0 | cytosol | 2.7.1.7 | NZ_KI912532_1_1518176_1517277 or NZ_KI912532_1_839601_840488 | -
ITP:D-mannose 6-phosphotransferase | ITP-c0 + D-Mannose-c0 => H+-c0 + IDP-c0 + D-mannose-6-phosphate-c0 | cytosol | 2.7.1.1, 2.7.1.2 | NZ_KI912532_1_1518176_1517277 | -
dATP:D-mannose 6-phosphotransferase | dATP-c0 + D-Mannose-c0 => H+-c0 + D-mannose-6-phosphate-c0 + dADP-c0 | cytosol | 2.7.1.1, 2.7.1.2 | NZ_KI912532_1_1518176_1517277 | -
ATP:beta-D-glucose 6-phosphotransferase | ATP-c0 + beta-D-Glucose => H+-c0 + ADP-c0 + beta-D-Glucose 6-phosphate-c0 | cytosol | 2.7.1.1, 2.7.1.2 | NZ_KI912532_1_1518176_1517277 | -
ATP:D-glucosamine 6-phosphotransferase | ATP-c0 + GLUM-c0 => H+-c0 + ADP-c0 + D-Glucosamine phosphate-c0 | cytosol | 2.7.1.1, 2.7.1.2 | NZ_KI912532_1_1518176_1517277 | -
ITP:D-glucosamine 6-phosphotransferase | ITP-c0 + GLUM-c0 => H+-c0 + IDP-c0 + D-Glucosamine phosphate-c0 | cytosol | 2.7.1.1, 2.7.1.2 | NZ_KI912532_1_1518176_1517277 | -
dATP:D-glucosamine 6-phosphotransferase | dATP-c0 + GLUM-c0 => H+-c0 + D-Glucosamine phosphate-c0 + dADP-c0 | cytosol | 2.7.1.1, 2.7.1.2 | NZ_KI912532_1_1518176_1517277 | -
alpha-D-Hexose 1-phosphate 1,6-phosphomutase | alpha-D-Hexose 1-phosphate <=> alpha-D-Hexose 6-phosphate | cytosol | 5.4.2.2, 2.7.5.1 | NZ_KI912532_1_3613398_3614762 | -
1,4-alpha-D-Glucan:orthophosphate alpha-D-glucosyltransferase | Phosphate-c0 + Starch-c0 => Glucose-1-phosphate-c0 + Amylose | cytosol | 2.4.1.1 | NZ_KI912532_1_1508527_1506422 | -
UTP:alpha-D-glucose-1-phosphate uridylyltransferase | UTP-c0 + Glucose-1-phosphate-c0 <=> PPi-c0 + UDP-glucose-c0 | cytosol | 2.7.7.64, 2.7.7.9 | NZ_KI912532_1_2857514_2856669 | -
UTP:beta-L-arabinose-1-phosphate uridylyltransferase | UTP-c0 + beta-L-Arabinose 1-phosphate-c0 <=> PPi-c0 + UDP-L-arabinose-c0 | cytosol | 2.7.7.64, 2.7.7.9 | NZ_KI912532_1_2857514_2856669 | -
glycogen phosphorylase | Phosphate-c0 + branching glycogen-c0 <=> Glucose-1-phosphate-c0 + glycogen(n-1)branch | cytosol | 2.4.1.1 | NZ_KI912532_1_1508527_1506422 | -
ITP:D-glucose 6-phosphotransferase | ITP-c0 + alpha-D-Glucose-c0 => H+-c0 + IDP-c0 + alpha-D-Glucose 6-phosphate-c0 | cytosol | 2.7.1.1, 2.7.1.2 | NZ_KI912532_1_1518176_1517277 | -
alpha-D-Glucose 6-phosphate ketol-isomerase | alpha-D-Glucose 6-phosphate-c0 <=> beta-D-Fructose 6-phosphate-c0 | cytosol | 5.3.1.9 | NZ_KI912532_1_1506005_1504437 | -
ITP:D-glucose 6-phosphotransferase | ITP-c0 + beta-D-Glucose => H+-c0 + IDP-c0 + beta-D-Glucose 6-phosphate-c0 | cytosol | 2.7.1.1, 2.7.1.2 | NZ_KI912532_1_1518176_1517277 | -
ATP:D-fructose 6-phosphotransferase | ATP-c0 + D-Fructose-c0 => H+-c0 + ADP-c0 + beta-D-Fructose 6-phosphate-c0 | cytosol | 2.7.1.4 | NZ_KI912532_1_1518176_1517277 or NZ_KI912532_1_839601_840488 | -
ITP:D-fructose 6-phosphotransferase | ITP-c0 + D-Fructose-c0 => H+-c0 + IDP-c0 + beta-D-Fructose 6-phosphate-c0 | cytosol | 2.7.1.1, 2.7.1.2 | NZ_KI912532_1_1518176_1517277 | -
D-Ribose 1,5-phosphomutase | Ribose 1-phosphate-c0 <=> alpha-D-Ribose 5-phosphate-c0 | cytosol | 5.4.2.2, 2.7.5.1 | NZ_KI912532_1_3613398_3614762 | -
dATP:D-glucose 6-phosphotransferase | dATP-c0 + alpha-D-Glucose-c0 => H+-c0 + dADP-c0 + alpha-D-Glucose 6-phosphate-c0 | cytosol | 2.7.1.1, 2.7.1.2 | NZ_KI912532_1_1518176_1517277 | -
dATP:D-glucose 6-phosphotransferase | dATP-c0 + beta-D-Glucose => H+-c0 + dADP-c0 + beta-D-Glucose 6-phosphate-c0 | cytosol | 2.7.1.1, 2.7.1.2 | NZ_KI912532_1_1518176_1517277 | -
dATP:D-fructose 6-phosphotransferase | D-Fructose-c0 + dATP-c0 => H+-c0 + dADP-c0 + beta-D-Fructose 6-phosphate-c0 | cytosol | 2.7.1.1, 2.7.1.2 | NZ_KI912532_1_1518176_1517277 | -
ATP:D-mannose 6-phosphotransferase | ATP-c0 + ALPHA-D-MANNOSE => H+-c0 + ADP-c0 + D-mannose-6-phosphate-c0 | cytosol | 2.7.1.1, 2.7.1.2 | NZ_KI912532_1_1518176_1517277 | -
ATP:D-mannose 6-phosphotransferase | ATP-c0 + beta-D-Mannose => H+-c0 + ADP-c0 + D-mannose-6-phosphate-c0 | cytosol | 2.7.1.1, 2.7.1.2 | NZ_KI912532_1_1518176_1517277 | -
ITP:D-mannose 6-phosphotransferase | ITP-c0 + ALPHA-D-MANNOSE => H+-c0 + IDP-c0 + D-mannose-6-phosphate-c0 | cytosol | 2.7.1.1, 2.7.1.2 | NZ_KI912532_1_1518176_1517277 | -
ITP:D-mannose 6-phosphotransferase | ITP-c0 + beta-D-Mannose => H+-c0 + IDP-c0 + D-mannose-6-phosphate-c0 | cytosol | 2.7.1.1, 2.7.1.2 | NZ_KI912532_1_1518176_1517277 | -
dATP:D-mannose 6-phosphotransferase | dATP-c0 + ALPHA-D-MANNOSE => H+-c0 + D-mannose-6-phosphate-c0 + dADP-c0 | cytosol | 2.7.1.1, 2.7.1.2 | NZ_KI912532_1_1518176_1517277 | -
dATP:D-mannose 6-phosphotransferase | dATP-c0 + beta-D-Mannose => H+-c0 + D-mannose-6-phosphate-c0 + dADP-c0 | cytosol | 2.7.1.1, 2.7.1.2 | NZ_KI912532_1_1518176_1517277 | -
ATP:alpha-D-glucose 6-phosphotransferase | ATP-c0 + alpha-D-Glucose-c0 => H+-c0 + ADP-c0 + alpha-D-Glucose 6-phosphate-c0 | cytosol | 2.7.1.1, 2.7.1.2 | NZ_KI912532_1_1518176_1517277 | -
ATP:D-glucosamine 6-phosphotransferase | ATP-c0 + beta-D-Glucosamine => H+-c0 + ADP-c0 + D-Glucosamine phosphate-c0 | cytosol | 2.7.1.1, 2.7.1.2 | NZ_KI912532_1_1518176_1517277 | -
ITP:D-glucosamine 6-phosphotransferase | ITP-c0 + beta-D-Glucosamine => H+-c0 + IDP-c0 + D-Glucosamine phosphate-c0 | cytosol | 2.7.1.1, 2.7.1.2 | NZ_KI912532_1_1518176_1517277 | -
dATP:D-glucosamine 6-phosphotransferase | dATP-c0 + beta-D-Glucosamine => H+-c0 + D-Glucosamine phosphate-c0 + dADP-c0 | cytosol | 2.7.1.1, 2.7.1.2 | NZ_KI912532_1_1518176_1517277 | -
ATP:D-fructose 6-phosphotransferase | ATP-c0 + beta-D-Fructose-c0 => H+-c0 + ADP-c0 + beta-D-Fructose 6-phosphate-c0 | cytosol | 2.7.1.4 | NZ_KI912532_1_1518176_1517277 or NZ_KI912532_1_839601_840488 | -
R06185 | Phosphate-c0 + Dextrin-c0 => Glucose-1-phosphate-c0 + Amylose | cytosol | 2.4.1.1 | NZ_KI912532_1_1508527_1506422 | -